One subsystem of modelPtHT (jdtibochab/sensitivityAnalysis), a genome-scale metabolic model of Phaeodactylum tricornutum CCAP 1055/1: 3 reactions and 3 genes.

- ATP + D-Ribulose → H+ + ADP + D-Xylulose 5-phosphate in the chloroplast. Ribulokinase/ribulose-5-phosphate 3-epimerase (Xylulose-5P forming), encoded by Phatr3_EG02325.
- D-Xylose ⇌ D-Xylulose in the cytosol. Xylose isomerase (EC 5.3.1.5), encoded by PHATRDRAFT_30786.
- ATP + D-Xylulose → H+ + ADP + D-Xylulose 5-phosphate in the cytosol. Xylulokinase (EC 2.7.1.17), encoded by PHATRDRAFT_42527.

Subsystem: Pentose interconversions